Novobiocin biosynthesis in Intrasporangium calvum (strain ATCC 23552 / DSM 43043 / JCM 3097 / NBRC 12989 / 7 KIP)
Subsystem of Path2Models BMID000000140455, a genome-scale metabolic model of Intrasporangium calvum (strain ATCC 23552 / DSM 43043 / JCM 3097 / NBRC 12989 / 7 KIP). It holds 2 reactions and 4 genes.
The model assigns no subsystems; reactions are grouped by the KEGG pathway of their KEGG reaction, so a group may be only a fragment of its pathway. Arrows are two-way because the pipeline did not curate directions.

1. L-tyrosine:2-oxoglutarate aminotransferase, EC 2.6.1.1, 2.6.1.5, 2.6.1.57, 2.6.1.9
   2-oxoglutarate + L-tyrosine zwitterion <-> 3-(4-hydroxyphenyl)pyruvate + L-glutamate  (intracellular)
   Genes: Intca_0247 or Intca_1539

2. Prephenate:NAD+ oxidoreductase(decarboxylating), EC 1.3.1.12, 1.3.1.43, 1.3.1.52
   prephenate + NAD(+) <-> NADH(2-) + CO(2) + 3-(4-hydroxyphenyl)pyruvate  (intracellular)
   Genes: Intca_1836 or MetaCyc_GH9U_1868_MONOMER

Genes: Intca_0247, Intca_1539, Intca_1836, MetaCyc_GH9U_1868_MONOMER